Pathway: Biosynthesis of secondary metabolites - Methanococcus maripaludis DSM 2067 (part 1 of 2)
KEGG pathway mmad01110
Organism: Methanococcus maripaludis DSM 2067 (Prokaryotes > Archaea > Methanobacteriota > Methanococcus)
The steps and any description are KEGG's general ones. This genome's genes are matched to them by orthology.
Class: Pathway map

Valine/isoleucine biosynthesis, pyruvate => valine / 2-oxobutanoate => isoleucine (module M00019, complete in this genome)
1. Pyruvate <=> (S)-2-Acetolactate. (S)-2-Acetolactate + CO2 <=> 2 Pyruvate (R00226, EC 2.2.1.6). Catalysed by acetolactate synthase I/II/III large subunit: ilvB (MMJJ_03300), ilvI (MMJJ_09430); acetolactate synthase I/III small subunit: ilvH (MMJJ_03290).
2. (S)-2-Acetolactate <=> 3-Hydroxy-3-methyl-2-oxobutanoic acid (R05071, EC 1.1.1.86). Catalysed by ketol-acid reductoisomerase: ilvC (MMJJ_03240).
3. 3-Hydroxy-3-methyl-2-oxobutanoic acid <=> (R)-2,3-Dihydroxy-3-methylbutanoate. (R)-2,3-Dihydroxy-3-methylbutanoate + NADP+ <=> 3-Hydroxy-3-methyl-2-oxobutanoic acid + NADPH + H+ (R04440, EC 1.1.1.86). Catalysed by ketol-acid reductoisomerase: ilvC.
  Alternative to steps 2-3: (S)-2-Acetolactate => (R)-2,3-Dihydroxy-3-methylbutanoate. (R)-2,3-Dihydroxy-3-methylbutanoate + NADP+ <=> (S)-2-Acetolactate + NADPH + H+ (R04439, EC 1.1.1.86). Catalysed by ketol-acid reductoisomerase: ilvC.
4. (R)-2,3-Dihydroxy-3-methylbutanoate <=> 3-Methyl-2-oxobutanoic acid. (R)-2,3-Dihydroxy-3-methylbutanoate <=> 3-Methyl-2-oxobutanoic acid + H2O (R04441, EC 4.2.1.9). Catalysed by dihydroxy-acid dehydratase: ilvD (MMJJ_07400).
5. 3-Methyl-2-oxobutanoic acid <=> L-Valine. L-Valine + 2-Oxoglutarate <=> 3-Methyl-2-oxobutanoic acid + L-Glutamate (R01214, EC 2.6.1.42). Catalysed by branched-chain amino acid aminotransferase: ilvE (MMJJ_09540).
6. New starting compound: 2-Oxobutanoate <=> (S)-2-Aceto-2-hydroxybutanoate. Pyruvate + 2-Oxobutanoate <=> (S)-2-Aceto-2-hydroxybutanoate + CO2 (R08648, EC 2.2.1.6). Catalysed by acetolactate synthase I/II/III large subunit: ilvB, ilvI; acetolactate synthase I/III small subunit: ilvH.
7. (S)-2-Aceto-2-hydroxybutanoate <=> (R)-3-Hydroxy-3-methyl-2-oxopentanoate (R05069, EC 1.1.1.86). Catalysed by ketol-acid reductoisomerase: ilvC.
8. (R)-3-Hydroxy-3-methyl-2-oxopentanoate <=> (R)-2,3-Dihydroxy-3-methylpentanoate. (R)-2,3-Dihydroxy-3-methylpentanoate + NADP+ <=> (R)-3-Hydroxy-3-methyl-2-oxopentanoate + NADPH + H+ (R05068, EC 1.1.1.86). Catalysed by ketol-acid reductoisomerase: ilvC.
9. (R)-2,3-Dihydroxy-3-methylpentanoate <=> (S)-3-Methyl-2-oxopentanoic acid. (R)-2,3-Dihydroxy-3-methylpentanoate <=> (S)-3-Methyl-2-oxopentanoic acid + H2O (R05070, EC 4.2.1.9). Catalysed by dihydroxy-acid dehydratase: ilvD.
10. (S)-3-Methyl-2-oxopentanoic acid <=> L-Isoleucine. L-Isoleucine + 2-Oxoglutarate <=> (S)-3-Methyl-2-oxopentanoic acid + L-Glutamate (R02199, EC 2.6.1.42). Catalysed by branched-chain amino acid aminotransferase: ilvE.

Lysine biosynthesis, DAP aminotransferase pathway, aspartate => lysine (module M00527, complete in this genome)
1. L-Aspartate <=> 4-Phospho-L-aspartate. ATP + L-Aspartate <=> ADP + 4-Phospho-L-aspartate (R00480, EC 2.7.2.4). Catalysed by aspartate kinase: thrA (MMJJ_18370).
2. 4-Phospho-L-aspartate <=> L-Aspartate 4-semialdehyde. L-Aspartate 4-semialdehyde + Orthophosphate + NADP+ <=> 4-Phospho-L-aspartate + NADPH + H+ (R02291, EC 1.2.1.11). Catalysed by aspartate-semialdehyde dehydrogenase: asd2 (MMJJ_14480).
3. L-Aspartate 4-semialdehyde <=> (2S,4S)-4-Hydroxy-2,3,4,5-tetrahydrodipicolinate. L-Aspartate 4-semialdehyde + Pyruvate <=> (2S,4S)-4-Hydroxy-2,3,4,5-tetrahydrodipicolinate + H2O (R10147, EC 4.3.3.7). Catalysed by 4-hydroxy-tetrahydrodipicolinate synthase: dapA (MMJJ_04090).
4. (2S,4S)-4-Hydroxy-2,3,4,5-tetrahydrodipicolinate <=> 2,3,4,5-Tetrahydrodipicolinate. 2,3,4,5-Tetrahydrodipicolinate + NAD+ + H2O <=> (2S,4S)-4-Hydroxy-2,3,4,5-tetrahydrodipicolinate + NADH + H+ (R04198, EC 1.17.1.8). Catalysed by 4-hydroxy-tetrahydrodipicolinate reductase: dapB (MMJJ_00680). Alternatively: 2,3,4,5-Tetrahydrodipicolinate + NADP+ + H2O <=> (2S,4S)-4-Hydroxy-2,3,4,5-tetrahydrodipicolinate + NADPH + H+ (R04199, EC 1.17.1.8). Catalysed by 4-hydroxy-tetrahydrodipicolinate reductase: dapB.
5. 2,3,4,5-Tetrahydrodipicolinate <=> LL-2,6-Diaminoheptanedioate. LL-2,6-Diaminoheptanedioate + 2-Oxoglutarate <=> 2,3,4,5-Tetrahydrodipicolinate + L-Glutamate + H2O (R07613, EC 2.6.1.83). Catalysed by LL-diaminopimelate aminotransferase: dapL (MMJJ_13110).
6. LL-2,6-Diaminoheptanedioate <=> meso-2,6-Diaminoheptanedioate (R02735, EC 5.1.1.7). Catalysed by diaminopimelate epimerase: dapF (MMJJ_00740).
7. meso-2,6-Diaminoheptanedioate <=> L-Lysine. meso-2,6-Diaminoheptanedioate <=> L-Lysine + CO2 (R00451, EC 4.1.1.20). Catalysed by diaminopimelate decarboxylase: lysA (MMJJ_16450).

C5 isoprenoid biosynthesis, mevalonate pathway, archaea (module M00849, complete in this genome)
1. Acetyl-CoA <=> Acetoacetyl-CoA. 2 Acetyl-CoA <=> CoA + Acetoacetyl-CoA (R00238, EC 2.3.1.9). Catalysed by acetyl-CoA C-acetyltransferase: MMJJ_16330.
2. Acetoacetyl-CoA + Acetyl-CoA <=> (S)-3-Hydroxy-3-methylglutaryl-CoA. (S)-3-Hydroxy-3-methylglutaryl-CoA + CoA <=> Acetyl-CoA + H2O + Acetoacetyl-CoA (R01978, EC 2.3.3.10). Catalysed by hydroxymethylglutaryl-CoA synthase: fabH (MMJJ_16340).
3. (S)-3-Hydroxy-3-methylglutaryl-CoA <=> (R)-Mevalonate. (R)-Mevalonate + CoA + 2 NADP+ <=> (S)-3-Hydroxy-3-methylglutaryl-CoA + 2 NADPH + 2 H+ (R02082, EC 1.1.1.34). Catalysed by hydroxymethylglutaryl-CoA reductase (NADPH): MMJJ_10070.
4. (R)-Mevalonate <=> (R)-5-Phosphomevalonate. ATP + (R)-Mevalonate <=> ADP + (R)-5-Phosphomevalonate (R02245, EC 2.7.1.36). Catalysed by mevalonate kinase: MMJJ_15040.
5. (R)-5-Phosphomevalonate <=> trans-Anhydromevalonate 5-phosphate. (R)-5-Phosphomevalonate <=> trans-Anhydromevalonate 5-phosphate + H2O (R12894, EC 4.2.1.182). Catalysed by phosphomecalonate degydratase small subunit: MMJJ_00900; phosphomecalonate degydratase large subunit: MMJJ_11690.
6. trans-Anhydromevalonate 5-phosphate <=> Isopentenyl phosphate. trans-Anhydromevalonate 5-phosphate <=> Isopentenyl phosphate + CO2 (R12895, EC 4.1.1.126). Catalysed by flavin prenyltransferase: MMJJ_12840; anhydromevalonate phosphate decarboxylase: ubiD (MMJJ_15550).
7. From the product of step 3: (R)-Mevalonate <=> (R)-Mevalonate 3-phosphate. Reaction R10779. No gene is listed for this step.
8. (R)-Mevalonate 3-phosphate <=> (R)-Mevalonate 3,5-bisphosphate. Reaction R10780. No gene is listed for this step.
9. (R)-Mevalonate 3,5-bisphosphate <=> Isopentenyl phosphate. Reaction R10781. No gene is listed for this step.
10. Isopentenyl phosphate <=> Isopentenyl diphosphate. ATP + Isopentenyl phosphate <=> ADP + Isopentenyl diphosphate (R10093, EC 2.7.4.26). Catalysed by isopentenyl phosphate kinase: MMJJ_11920.
11. Isopentenyl diphosphate <=> Dimethylallyl diphosphate (R01123, EC 5.3.3.2). Catalysed by isopentenyl-diphosphate Delta-isomerase: fni (MMJJ_10530).

Tryptophan biosynthesis, chorismate => tryptophan (module M00023, complete in this genome)
1. Chorismate <=> Anthranilate. Chorismate + Ammonia <=> Anthranilate + Pyruvate + H2O (R00985, EC 4.1.3.27). Catalysed by anthranilate synthase component I: trpE (MMJJ_18490); anthranilate synthase component II: pabA (MMJJ_18500). Alternatively: Chorismate + L-Glutamine <=> Anthranilate + Pyruvate + L-Glutamate (R00986, EC 4.1.3.27). Catalysed by anthranilate synthase component I: trpE; anthranilate synthase component II: pabA.
2. Anthranilate <=> N-(5-Phospho-D-ribosyl)anthranilate. N-(5-Phospho-D-ribosyl)anthranilate + Diphosphate <=> Anthranilate + 5-Phospho-alpha-D-ribose 1-diphosphate (R01073, EC 2.4.2.18). Catalysed by anthranilate phosphoribosyltransferase: trpD (MMJJ_18480).
3. N-(5-Phospho-D-ribosyl)anthranilate <=> 1-(2-Carboxyphenylamino)-1-deoxy-D-ribulose 5-phosphate (R03509, EC 5.3.1.24). Catalysed by phosphoribosylanthranilate isomerase: trpF (MMJJ_18510).
4. 1-(2-Carboxyphenylamino)-1-deoxy-D-ribulose 5-phosphate <=> Indoleglycerol phosphate. 1-(2-Carboxyphenylamino)-1-deoxy-D-ribulose 5-phosphate <=> Indoleglycerol phosphate + CO2 + H2O (R03508, EC 4.1.1.48). Catalysed by indole-3-glycerol phosphate synthase: trpC (MMJJ_18470).
5. Indoleglycerol phosphate <=> L-Tryptophan. L-Serine + Indoleglycerol phosphate <=> L-Tryptophan + D-Glyceraldehyde 3-phosphate + H2O (R02722, EC 4.2.1.20). Catalysed by tryptophan synthase alpha chain: trpA (MMJJ_18530); tryptophan synthase beta chain: trpB (MMJJ_18520).

Threonine biosynthesis, aspartate => homoserine => threonine (module M00018, complete in this genome)
1. L-Aspartate <=> 4-Phospho-L-aspartate. Reaction R00480 (thrA), as in step 1 of module M00527.
2. 4-Phospho-L-aspartate <=> L-Aspartate 4-semialdehyde. Reaction R02291 (asd2), as in step 2 of module M00527.
3. L-Aspartate 4-semialdehyde <=> L-Homoserine. L-Homoserine + NAD+ <=> L-Aspartate 4-semialdehyde + NADH + H+ (R01773, EC 1.1.1.3). Catalysed by homoserine dehydrogenase: hom (MMJJ_11270). Alternatively: L-Homoserine + NADP+ <=> L-Aspartate 4-semialdehyde + NADPH + H+ (R01775, EC 1.1.1.3). Catalysed by homoserine dehydrogenase: hom.
4. L-Homoserine <=> O-Phospho-L-homoserine. ATP + L-Homoserine <=> ADP + O-Phospho-L-homoserine (R01771, EC 2.7.1.39). Catalysed by homoserine kinase: thrB (MMJJ_07630).
5. O-Phospho-L-homoserine <=> L-Threonine. O-Phospho-L-homoserine + H2O <=> L-Threonine + Orthophosphate (R01466, EC 4.2.3.1). Catalysed by threonine synthase: thrC (MMJJ_09510).

Leucine biosynthesis, 2-oxoisovalerate => 2-oxoisocaproate (module M00432, complete in this genome)
1. 3-Methyl-2-oxobutanoic acid + Acetyl-CoA <=> alpha-Isopropylmalate. alpha-Isopropylmalate + CoA <=> Acetyl-CoA + 3-Methyl-2-oxobutanoic acid + H2O (R01213, EC 2.3.3.13). Catalysed by 2-isopropylmalate synthase: leuA_2 (MMJJ_17870).
2. alpha-Isopropylmalate <=> (2R,3S)-3-Isopropylmalate. alpha-Isopropylmalate <=> 2-Isopropylmaleate + H2O (R03968, EC 4.2.1.33). Catalysed by 3-isopropylmalate/(R)-2-methylmalate dehydratase large subunit: dmdA_2 (MMJJ_16970); 3-isopropylmalate/(R)-2-methylmalate dehydratase small subunit: dmdB_2 (MMJJ_09500). Then: (2R,3S)-3-Isopropylmalate <=> 2-Isopropylmaleate + H2O (R04001, EC 4.2.1.33). Catalysed by 3-isopropylmalate/(R)-2-methylmalate dehydratase large subunit: dmdA_2; 3-isopropylmalate/(R)-2-methylmalate dehydratase small subunit: dmdB_2.
3. (2R,3S)-3-Isopropylmalate => 4-Methyl-2-oxopentanoate. (2R,3S)-3-Isopropylmalate + NAD+ <=> (2S)-2-Isopropyl-3-oxosuccinate + NADH + H+ (R04426, EC 1.1.1.85). Catalysed by 3-isopropylmalate dehydrogenase: hicd_2 (MMJJ_04460). Then: 4-Methyl-2-oxopentanoate + CO2 <=> (2S)-2-Isopropyl-3-oxosuccinate (R01652). Non-enzymatic.

C10-C20 isoprenoid biosynthesis, bacteria (module M00364, complete in this genome)
1. Dimethylallyl diphosphate + Isopentenyl diphosphate <=> Geranyl diphosphate. Dimethylallyl diphosphate + Isopentenyl diphosphate <=> Diphosphate + Geranyl diphosphate (R01658, EC 2.5.1.1). Catalysed by geranylgeranyl diphosphate synthase, type I: MMJJ_10510.
2. Geranyl diphosphate + Isopentenyl diphosphate <=> trans,trans-Farnesyl diphosphate. Geranyl diphosphate + Isopentenyl diphosphate <=> Diphosphate + trans,trans-Farnesyl diphosphate (R02003, EC 2.5.1.10). Catalysed by geranylgeranyl diphosphate synthase, type I: MMJJ_10510.
3. trans,trans-Farnesyl diphosphate + Isopentenyl diphosphate <=> Geranylgeranyl diphosphate. trans,trans-Farnesyl diphosphate + Isopentenyl diphosphate <=> Diphosphate + Geranylgeranyl diphosphate (R02061, EC 2.5.1.29). Catalysed by geranylgeranyl diphosphate synthase, type I: MMJJ_10510.

Histidine biosynthesis, PRPP => histidine (module M00026, partly present)
1. 5-Phospho-alpha-D-ribose 1-diphosphate <=> 1-(5-Phospho-D-ribosyl)-ATP. 1-(5-Phospho-D-ribosyl)-ATP + Diphosphate <=> ATP + 5-Phospho-alpha-D-ribose 1-diphosphate (R01071, EC 2.4.2.17). Catalysed by ATP phosphoribosyltransferase: hisG (MMJJ_00440).
2. 1-(5-Phospho-D-ribosyl)-ATP <=> Phosphoribosyl-AMP. 1-(5-Phospho-D-ribosyl)-ATP + H2O <=> Phosphoribosyl-AMP + Diphosphate (R04035, EC 3.6.1.31). Catalysed by phosphoribosyl-ATP pyrophosphohydrolase: hisE (MMJJ_10450).
3. Phosphoribosyl-AMP <=> 5-(5-Phospho-D-ribosylaminoformimino)-1-(5-phosphoribosyl)-imidazole-4-carboxamide. Phosphoribosyl-AMP + H2O <=> 5-(5-Phospho-D-ribosylaminoformimino)-1-(5-phosphoribosyl)-imidazole-4-carboxamide (R04037, EC 3.5.4.19). Catalysed by phosphoribosyl-AMP cyclohydrolase: MMJJ_07780.
4. 5-(5-Phospho-D-ribosylaminoformimino)-1-(5-phosphoribosyl)-imidazole-4-carboxamide <=> N-(5'-Phospho-D-1'-ribulosylformimino)-5-amino-1-(5''-phospho-D-ribosyl)-4-imidazolecarboxamide (R04640, EC 5.3.1.16). Catalysed by phosphoribosylformimino-5-aminoimidazole carboxamide ribotide isomerase: hisA (MMJJ_06200), priA (MMJJ_11390).
5. N-(5'-Phospho-D-1'-ribulosylformimino)-5-amino-1-(5''-phospho-D-ribosyl)-4-imidazolecarboxamide <=> D-erythro-1-(Imidazol-4-yl)glycerol 3-phosphate. N-(5'-Phospho-D-1'-ribulosylformimino)-5-amino-1-(5''-phospho-D-ribosyl)-4-imidazolecarboxamide + L-Glutamine <=> D-erythro-1-(Imidazol-4-yl)glycerol 3-phosphate + 1-(5'-Phosphoribosyl)-5-amino-4-imidazolecarboxamide + L-Glutamate (R04558, EC 4.3.2.10). Catalysed by imidazole glycerol-phosphate synthase subunit HisF: hisF (MMJJ_11070); imidazole glycerol-phosphate synthase subunit HisH: hisH1 (MMJJ_08030).
6. D-erythro-1-(Imidazol-4-yl)glycerol 3-phosphate <=> 3-(Imidazol-4-yl)-2-oxopropyl phosphate. D-erythro-1-(Imidazol-4-yl)glycerol 3-phosphate <=> 3-(Imidazol-4-yl)-2-oxopropyl phosphate + H2O (R03457, EC 4.2.1.19). Catalysed by imidazoleglycerol-phosphate dehydratase: hisB (MMJJ_04370).
7. 3-(Imidazol-4-yl)-2-oxopropyl phosphate <=> L-Histidinol phosphate. L-Histidinol phosphate + 2-Oxoglutarate <=> 3-(Imidazol-4-yl)-2-oxopropyl phosphate + L-Glutamate (R03243, EC 2.6.1.9). Catalysed by histidinol-phosphate aminotransferase: hisC (MMJJ_16290).
8. L-Histidinol phosphate <=> L-Histidinol. Reaction R03013. No gene is listed for this step.
9. L-Histidinol <=> L-Histidinal. L-Histidinol + NAD+ <=> L-Histidinal + NADH + H+ (R03012, EC 1.1.1.23). Catalysed by histidinol dehydrogenase: hisD (MMJJ_00230).
10. L-Histidinal <=> L-Histidine. L-Histidinal + H2O + NAD+ <=> L-Histidine + NADH + H+ (R01163, EC 1.1.1.23). Catalysed by histidinol dehydrogenase: hisD.

Heme biosynthesis, plants and bacteria, glutamate => heme (module M00121, partly present)
1. L-Glutamate <=> L-Glutamyl-tRNA(Glu). tRNA(Glu) + L-Glutamate + ATP <=> L-Glutamyl-tRNA(Glu) + Diphosphate + AMP (R05578, EC 6.1.1.17). Catalysed by glutamyl-tRNA synthetase: glnS (MMJJ_18430).
2. L-Glutamyl-tRNA(Glu) <=> (S)-4-Amino-5-oxopentanoate. L-Glutamyl-tRNA(Glu) + NADPH + H+ <=> (S)-4-Amino-5-oxopentanoate + tRNA(Glu) + NADP+ (R04109, EC 1.2.1.70). Catalysed by glutamyl-tRNA reductase: hemA (MMJJ_10060).
3. (S)-4-Amino-5-oxopentanoate <=> 5-Aminolevulinate. 5-Aminolevulinate <=> (S)-4-Amino-5-oxopentanoate (R02272, EC 5.4.3.8). Catalysed by glutamate-1-semialdehyde 2,1-aminomutase: hemL2 (MMJJ_08370).
4. 5-Aminolevulinate <=> Porphobilinogen. 2 5-Aminolevulinate <=> Porphobilinogen + 2 H2O (R00036, EC 4.2.1.24). Catalysed by porphobilinogen synthase: hemB (MMJJ_15870).
5. Porphobilinogen <=> Hydroxymethylbilane. 4 Porphobilinogen + H2O <=> Hydroxymethylbilane + 4 Ammonia (R00084, EC 2.5.1.61). Catalysed by hydroxymethylbilane synthase: hemC (MMJJ_01210).
6. Hydroxymethylbilane <=> Uroporphyrinogen III. Hydroxymethylbilane <=> Uroporphyrinogen III + H2O (R03165, EC 4.2.1.75). Catalysed by uroporphyrinogen-III synthase: MMJJ_06430.
7. Uroporphyrinogen III <=> Coproporphyrinogen III. Uroporphyrinogen III <=> Coproporphyrinogen III + 4 CO2 (R03197, EC 4.1.1.37). Catalysed by uroporphyrinogen decarboxylase: hemE_2 (MMJJ_01660), hemE_3 (MMJJ_16960).
8. Coproporphyrinogen III <=> Protoporphyrinogen IX. Reaction R03220 or R06895. No gene is listed for this step.
9. Protoporphyrinogen IX => Protoporphyrin. Reaction R03222 or R09489 or R12605. No gene is listed for this step.
10. Protoporphyrin <=> Heme. Reaction R00310. No gene is listed for this step.

Siroheme biosynthesis, glutamyl-tRNA => siroheme (module M00846, partly present)
1. L-Glutamyl-tRNA(Glu) <=> (S)-4-Amino-5-oxopentanoate. Reaction R04109 (hemA), as in step 2 of module M00121.
2. (S)-4-Amino-5-oxopentanoate <=> 5-Aminolevulinate. Reaction R02272 (hemL2), as in step 3 of module M00121.
3. 5-Aminolevulinate <=> Porphobilinogen. Reaction R00036 (hemB), as in step 4 of module M00121.
4. Porphobilinogen <=> Hydroxymethylbilane. Reaction R00084 (hemC), as in step 5 of module M00121.
5. Hydroxymethylbilane <=> Uroporphyrinogen III. Reaction R03165 (MMJJ_06430), as in step 6 of module M00121.
6. Uroporphyrinogen III <=> Precorrin 2. 2 S-Adenosyl-L-methionine + Uroporphyrinogen III <=> 2 S-Adenosyl-L-homocysteine + Precorrin 2 (R03194, EC 2.1.1.107). Catalysed by uroporphyrin-III C-methyltransferase: sumT (MMJJ_00250).
7. Precorrin 2 <=> Sirohydrochlorin. Precorrin 2 + NAD+ <=> Sirohydrochlorin + NADH + H+ (R03947, EC 1.3.1.76). Catalysed by precorrin-2 dehydrogenase: cysG (MMJJ_10050).
8. Sirohydrochlorin <=> Siroheme. Reaction R02864. No gene is listed for this step.

Shikimate pathway, phosphoenolpyruvate + erythrose-4P => chorismate (module M00022, partly present)
1. Phosphoenolpyruvate + D-Erythrose 4-phosphate <=> 2-Dehydro-3-deoxy-D-arabino-heptonate 7-phosphate. Reaction R01826. No gene is listed for this step.
2. 2-Dehydro-3-deoxy-D-arabino-heptonate 7-phosphate <=> 3-Dehydroquinate. Reaction R03083. No gene is listed for this step.
3. 3-Dehydroquinate <=> 3-Dehydroshikimate. 3-Dehydroquinate <=> 3-Dehydroshikimate + H2O (R03084, EC 4.2.1.10). Catalysed by 3-dehydroquinate dehydratase I: aroD (MMJJ_14450).
4. 3-Dehydroshikimate <=> Shikimate. Shikimate + NADP+ <=> 3-Dehydroshikimate + NADPH + H+ (R02413, EC 1.1.1.25). Catalysed by shikimate dehydrogenase: aroE (MMJJ_00550).
5. Shikimate <=> Shikimate 3-phosphate. ATP + Shikimate <=> ADP + Shikimate 3-phosphate (R02412, EC 2.7.1.71). Catalysed by shikimate kinase: MMJJ_07380.
6. Shikimate 3-phosphate <=> 5-O-(1-Carboxyvinyl)-3-phosphoshikimate. Phosphoenolpyruvate + Shikimate 3-phosphate <=> Orthophosphate + 5-O-(1-Carboxyvinyl)-3-phosphoshikimate (R03460, EC 2.5.1.19). Catalysed by 3-phosphoshikimate 1-carboxyvinyltransferase: aroA (MMJJ_16400).
7. 5-O-(1-Carboxyvinyl)-3-phosphoshikimate <=> Chorismate. 5-O-(1-Carboxyvinyl)-3-phosphoshikimate <=> Chorismate + Orthophosphate (R01714, EC 4.2.3.5). Catalysed by chorismate synthase: aroC (MMJJ_15060).

Ornithine-ammonia cycle (module M00978, partly present)
1. Ammonia <=> L-Glutamine. ATP + L-Glutamate + Ammonia <=> ADP + Orthophosphate + L-Glutamine (R00253, EC 6.3.1.2). Catalysed by glutamine synthetase: glnA (MMJJ_16390).
2. L-Glutamine <=> Carbamoyl phosphate. 2 ATP + L-Glutamine + HCO3- + H2O <=> 2 ADP + Orthophosphate + L-Glutamate + Carbamoyl phosphate (R00575, EC 6.3.5.5). Catalysed by carbamoyl-phosphate synthase large subunit: carB (MMJJ_18410); carbamoyl-phosphate synthase small subunit: carA (MMJJ_12470).
3. Carbamoyl phosphate <=> L-Citrulline. Carbamoyl phosphate + L-Ornithine <=> Orthophosphate + L-Citrulline (R01398, EC 2.1.3.3). Catalysed by ornithine carbamoyltransferase: argF (MMJJ_04320).
4. L-Citrulline <=> N-(L-Arginino)succinate. ATP + L-Citrulline + L-Aspartate <=> AMP + Diphosphate + N-(L-Arginino)succinate (R01954, EC 6.3.4.5). Catalysed by argininosuccinate synthase: argG (MMJJ_10210).
5. N-(L-Arginino)succinate <=> L-Arginine. N-(L-Arginino)succinate <=> Fumarate + L-Arginine (R01086, EC 4.3.2.1). Catalysed by argininosuccinate lyase: argH1 (MMJJ_10870).
6. L-Arginine <=> CO2 + Ammonia. Reaction R13308. No gene is listed for this step.

Phenylalanine biosynthesis, chorismate => phenylpyruvate => phenylalanine (module M00024, partly present)
1. Chorismate <=> Prephenate (R01715, EC 5.4.99.5). Catalysed by chorismate mutase: MMJJ_04070.
2. Prephenate <=> Phenylpyruvate. Prephenate <=> Phenylpyruvate + H2O + CO2 (R01373, EC 4.2.1.51). Catalysed by prephenate dehydratase: pheA (MMJJ_13100).
3. Phenylpyruvate <=> L-Phenylalanine. L-Phenylalanine + 2-Oxoglutarate <=> Phenylpyruvate + L-Glutamate (R00694, EC 2.6.1.1, 2.6.1.9). Catalysed by aspartate aminotransferase: MMJJ_17770; histidinol-phosphate aminotransferase: hisC.

Further reactions
  Glyoxylate + L-Glutamate <=> 2-Oxoglutarate + Glycine. Glycine + 2-Oxoglutarate <=> Glyoxylate + L-Glutamate (R00372, EC 2.6.1.-). Catalysed by 2-aminoadipate transaminase: lysN (MMJJ_09980).
  Hydroxypyruvate <=> D-Glycerate. D-Glycerate + NAD+ <=> Hydroxypyruvate + NADH + H+ (R01388, EC 1.1.1.29). Catalysed by glycerate dehydrogenase: MMJJ_01230.
  Glycine <=> Ammonia. Glycine + Tetrahydrofolate + NAD+ <=> 5,10-Methylenetetrahydrofolate + Ammonia + CO2 + NADH + H+ (R01221, EC 1.4.1.27). Catalysed by dihydrolipoyl dehydrogenase: merA (MMJJ_15070).
  D-Ribulose 5-phosphate <=> L-3,4-Dihydroxybutan-2-one 4-phosphate. D-Ribulose 5-phosphate <=> L-3,4-Dihydroxybutan-2-one 4-phosphate + Formate (R07281, EC 4.1.99.12). Catalysed by 3,4-dihydroxy 2-butanone 4-phosphate synthase: ribBA (MMJJ_09020).
  5-Amino-6-(1-D-ribitylamino)uracil + L-3,4-Dihydroxybutan-2-one 4-phosphate <=> 6,7-Dimethyl-8-(D-ribityl)lumazine. 5-Amino-6-(1-D-ribitylamino)uracil + L-3,4-Dihydroxybutan-2-one 4-phosphate <=> 6,7-Dimethyl-8-(D-ribityl)lumazine + 2 H2O + Orthophosphate (R04457, EC 2.5.1.78). Catalysed by 6,7-dimethyl-8-ribityllumazine synthase: ribH (MMJJ_10460).
  6,7-Dimethyl-8-(D-ribityl)lumazine <=> Riboflavin. 2 6,7-Dimethyl-8-(D-ribityl)lumazine <=> Riboflavin + 5-Amino-6-(1-D-ribitylamino)uracil (R00066, EC 2.5.1.9). Catalysed by riboflavin synthase: MMJJ_09040.
  FMN <=> FAD. ATP + FMN <=> Diphosphate + FAD (R00161, EC 2.7.7.2). Catalysed by FAD synthetase: hldE_1 (MMJJ_00480).
  4-Hydroxy-3-polyprenylbenzoate <=> 2-Polyprenylphenol. 2-Polyprenylphenol + CO2 <=> 4-Hydroxy-3-polyprenylbenzoate (R04985, EC 4.1.1.98). Catalysed by flavin prenyltransferase: MMJJ_12840.
  D-Mannose 6-phosphate <=> D-Mannose 1-phosphate (R01818, EC 5.4.2.8). Catalysed by phosphomannomutase: algC (MMJJ_14670).
  Indoleglycerol phosphate <=> Indole. Indoleglycerol phosphate <=> Indole + D-Glyceraldehyde 3-phosphate (R02340, EC 4.2.1.20). Catalysed by tryptophan synthase alpha chain: trpA; tryptophan synthase beta chain: trpB.
  L-Methionine <=> S-Adenosyl-L-methionine. Orthophosphate + Diphosphate + S-Adenosyl-L-methionine <=> ATP + L-Methionine + H2O (R00177, EC 2.5.1.6). Catalysed by S-adenosylmethionine synthetase: MMJJ_11970.
  (S)-Malate <=> Oxaloacetate. (S)-Malate + NAD+ <=> Oxaloacetate + NADH + H+ (R00342, EC 1.1.1.37). Catalysed by malate dehydrogenase: mdh (MMJJ_03350).
  ADP-glucose <=> Amylose. ADP-glucose + Amylose <=> ADP + Amylose (R02421, EC 2.4.1.21). Catalysed by starch synthase: glgA_2 (MMJJ_15490).
  2-Dehydropantoate <=> (R)-Pantoate. (R)-Pantoate + NADP+ <=> 2-Dehydropantoate + NADPH + H+ (R02472, EC 1.1.1.169). Catalysed by 2-dehydropantoate 2-reductase: panE (MMJJ_03050).
  L-Aspartate <=> beta-Alanine. L-Aspartate <=> beta-Alanine + CO2 (R00489, EC 4.1.1.11). Catalysed by tyrosine decarboxylase / aspartate 1-decarboxylase: ddc (MMJJ_09550).
  D-Glucose 1-phosphate <=> dTDP-glucose. dTTP + D-Glucose 1-phosphate <=> Diphosphate + dTDP-glucose (R02328, EC 2.7.7.24). Catalysed by UDP-N-acetylglucosamine diphosphorylase / glucose-1-phosphate thymidylyltransferase / UDP-N-acetylgalactosamine diphosphorylase / glucosamine-1-phosphate N-acetyltransferase / galactosamine-1-phosphate N-acetyltransferase: glmU (MMJJ_17730).
  L-Arogenate <=> L-Phenylalanine. L-Arogenate <=> L-Phenylalanine + H2O + CO2 (R00691, EC 4.2.1.51). Catalysed by prephenate dehydratase: pheA.
  Acetate <=> Acetyl-CoA. ATP + Acetate + CoA <=> AMP + Diphosphate + Acetyl-CoA (R00235, EC 6.2.1.1). Catalysed by acetyl-CoA synthetase: acs (MMJJ_09370), acsA (MMJJ_15710).
  L-Aspartate <=> Oxaloacetate. L-Aspartate + 2-Oxoglutarate <=> Oxaloacetate + L-Glutamate (R00355, EC 2.6.1.1). Catalysed by aspartate aminotransferase: MMJJ_17770.
  Glycerone phosphate <=> sn-Glycerol 1-phosphate. sn-Glycerol 1-phosphate + NAD+ <=> Glycerone phosphate + NADH + H+ (R05679, EC 1.1.1.261). Catalysed by glycerol-1-phosphate dehydrogenase [NAD(P)+]: egsA (MMJJ_08360).
